UDP-N-acetylmuramoyl-pentapeptide biosynthesis III (meso-diaminopimelate containing) in an organism or community that the file does not name
Subsystem of SRR22360819_bin.26 (ParkinsonLab/Chicken_microbiome), a genome-scale metabolic model of an organism or community that the file does not name. It holds 3 reactions and 3 genes.

1. Phosphoenolpyruvate:UDP-N-acetyl-D-glucosamine 1-carboxyvinyl-transferase (rxn00461_c0), EC 2.5.1.7
   UDP-N-acetylglucosamine + Phosphoenolpyruvate -> Phosphate + UDP-N-acetylglucosamine enolpyruvate  (cytosol)
   Genes: k141_166655_10733_11962

2. UDP-N-acetylmuramoyl-L-alanyl-D-glutamate:(L)-meso-2,6-diaminoheptanedioate gamma-ligase (ADP-forming) (rxn02011_c0), EC 6.3.2.13
   ATP + meso-2,6-Diaminopimelate + UDP-N-acetylmuramoyl-L-alanyl-D-glutamate -> H+ + ADP + Phosphate + UDP-N-acetylmuramoyl-L-alanyl-D-gamma-glutamyl-meso-2-6-diaminopimelate  (cytosol)
   Genes: k141_166655_5688_7094

3. UDP-N-acetylmuramate:L-alanine ligase (ADP-forming) (rxn02286_c0), EC 6.3.2.8
   ATP + L-Alanine + UDP-MurNAc -> H+ + ADP + Phosphate + UDP-N-acetylmuramoyl-L-alanine  (cytosol)
   Genes: k141_14912_957_2264

Genes: k141_166655_10733_11962, k141_166655_5688_7094, k141_14912_957_2264